One subsystem of MegaModel for ASV00001 from 2 GCFs (ModelSEED/ProjectNotebooks), a genome-scale metabolic model of an organism or community that the file does not name: 3 reactions and 3 genes.
The model file names no subsystems; reactions are grouped by the subsystem or pathway that their identifiers have in BiGG, VMH, KEGG or MetaCyc, so a group may be only a fragment of its pathway.

1. adenylate kinase (Inorganic triphosphate), EC 2.7.4.3
   triphosphate(5-) + AMP ⇌ ADP + Diphosphate  (cytosol)
   Genes: A4V09_RS15715

2. Phosphoribosylaminoimidazole carboxylase, EC 4.1.1.21
   Bicarbonate + 5-amino-1-(5-phospho-D-ribosyl)imidazole + ATP → 5-amino-1-(5-phospho-D-ribosyl)imidazole-4-carboxylate + ADP + H+ + phosphate  (cytosol)
   Genes: A4V09_RS11150 and unknown gene

3. CTP Synthase (NH3), EC 6.3.4.2
   UTP + ATP + Ammonium → CTP + ADP + 2 H+ + phosphate  (cytosol)
   Genes: A4V09_RS20360

Subsystem: Nucleotide Metabolism